One subsystem of AGORA2 Bifidobacterium bifidum LMG 13195, a genome-scale metabolic model of Bifidobacterium bifidum LMG 13195, version 2.01: 11 reactions and 16 genes.

1. Amide hydrolase
   Amide + H2O <=> R total + Ammonium  (cytosol)
   Genes: LMG13195_RS06955 or WP_003816791.1

2. cyclic 2,3-diphosphoglycerate synthase
   2,3-bisphosphonato-D-glycerate(5-) + ATP + H+ <=> ADP + Cyclic 2,3-bisphospho-D-glycerate + phosphate  (cytosol)
   Genes: LMG13195_RS06335 or WP_003812710.1

3. D-Glyceraldehyde 3-phosphate phosphatase
   L-arginine + Glyceraldehyde 3-phosphate <=> H+ + L-N2-(2-Carboxyethyl)arginine + phosphate  (cytosol)
   Genes: WP_003811644.1 or LMG13195_RS03515

4. Carboxylic Acid Dissociation, EC 4.2.1.1
   CO2 + H2O <=> H+ + Bicarbonate  (cytosol)
   Genes: LMG13195_RS02610 or WP_003815080.1

5. Peptidylproline Cis-Trans-Isomerase, EC 5.2.1.8
   Peptidylproline-(Omega=0) <=> Peptidylproline-(Omega=180)  (cytosol)
   Genes: WP_042995918.1 or WP_003812671.1

6. S-Adenosyl-L-Methionine:tRNA Guanine N7-Methyltransferase;, EC 2.1.1.33
   tRNA-Containing-N7-Methylguanine + S-Adenosyl-L-homocysteine + H+ <=> tRNA-Guanine + S-Adenosyl-L-methionine  (cytosol)
   Genes: WP_003815589.1 or WP_013140109.1

7. S-Adenosyl-L-methionine:tRNA-uridine 3-(3-amino-3-carboxypropyl)transferase
   tRNA-Uridine + S-Adenosyl-L-methionine <=> 5-Methylthioadenosine + 5 H+ + tRNA 3-(3-amino-3-carboxypropyl)-uridine  (cytosol)
   Genes: LMG13195_RS09195

8. alcohol:NAD+ oxidoreductase
   2-Hydroxymethylnaphthalene + NAD+ <=> 2-Naphthaldehyde + H+ + NADH  (cytosol)
   Genes: WP_003817257.1 or WP_003817121.1 or LMG13195_RS01070

9. alcohol:NAD+ oxidoreductase
   1-Hydroxymethylnaphthalene + NAD+ <=> 1-Naphthaldehyde + H+ + NADH  (cytosol)
   Genes: WP_003817257.1 or WP_003817121.1 or LMG13195_RS01070

10. primary_alcohol:NAD+ oxidoreductase
   Primary alcohol + NAD+ <=> Aldehyde + H+ + NADH  (cytosol)
   Genes: WP_003817257.1 or WP_003817121.1 or LMG13195_RS01070

11. Secondary_alcohol:NAD+ oxidoreductase
   Secondary alcohol + NAD+ <=> H+ + Ketone + NADH  (cytosol)
   Genes: WP_003817121.1 or WP_003817257.1 or LMG13195_RS01070

Subsystem: Miscellaneous